flavin biosynthesis I (bacteria and plants) in an organism or community that the file does not name
Subsystem of C_beijerinckii_13821 (DriesClose/Validation-PaRMMoSaHN), a genome-scale metabolic model of an organism or community that the file does not name. It holds 10 reactions and 5 genes.

reaction | equation | compartment | EC | gene rule | PMID
rxn00300_c0: GTP 7,8-8,9-dihydrolase (diphosphate-forming) | 3 H2O + GTP => PPi + 3 H+ + Formate + 2,5-Diamino-6-(5'-phosphoribosylamino)-4-pyrimidineone | cytosol | 3.5.4.25 | EGBHEG_19800 | -
rxn02475_c0: 2,5-Diamino-6-hydroxy-4-(5-phosphoribosylamino)-pyrimidine 2-aminohydrolase | H2O + H+ + 2,5-Diamino-6-(5'-phosphoribosylamino)-4-pyrimidineone => NH3 + 5-Amino-6--5-phosphoribosylaminouracil | cytosol | 3.5.4.26 | EGBHEG_19790 | -
rxn02474_c0: 5-amino-6-(5-phosphoribitylamino)uracil:NADP+ 1'-oxidoreductase | NADP + 5-Amino-6--5-phosphoribitylaminouracil <=> H+ + NADPH + 5-Amino-6--5-phosphoribosylaminouracil | cytosol | 1.1.1.193 | EGBHEG_19790 | -
rxn05040_c0: D-ribulose 5-phosphate formate-lyase (L-3,4-dihydroxybutan-2-one 4-phosphate-forming) | D-Ribulose5-phosphate => H+ + Formate + 3-4-dihydroxy-2-butanone4-phosphate | cytosol | 4.1.99.12 | EGBHEG_19800 | -
rxn03080_c0: 5-amino-6-(D-ribitylamino)uracil butanedionetransferase | 4--1-D-Ribitylamino-5-aminouracil + 3-4-dihydroxy-2-butanone4-phosphate <=> 2 H2O + Phosphate + H+ + 6-7-Dimethyl-8--1-D-ribityllumazine | cytosol | 2.5.1.78 | EGBHEG_19805 | -
rxn00048_c0: 6,7-Dimethyl-8-(1-D-ribityl)lumazine:6,7-dimethyl-8-(1-D-ribityl)lumazine 2,3-butanediyltransferase | H+ + 2 6-7-Dimethyl-8--1-D-ribityllumazine => Riboflavin + 4--1-D-Ribitylamino-5-aminouracil | cytosol | 2.5.1.9 | EGBHEG_19795 | -
rxn00392_c0: ATP:riboflavin 5'-phosphotransferase | Riboflavin + ATP => H+ + ADP + FMN | cytosol | 2.7.1.26 | EGBHEG_19700 | -
rxn00122_c0: ATP:FMN adenylyltransferase | ATP + FMN <=> PPi + FAD | cytosol | 2.7.7.2 | EGBHEG_19700 | -
rxn10506_c0: 2,5-diamino-6-ribitylamino-4(3H)-pyrimidinone 5'-phosphate deaminase | H2O + H+ + 2,5-diamino-6-ribitylamino-4(3H)-pyrimidinone 5'-phosphate => NH3 + 5-Amino-6--5-phosphoribitylaminouracil | cytosol | 3.5.4.26 | EGBHEG_19790 | -
rxn05039_c0: pyrimidine phosphatase | H2O + 5-Amino-6--5-phosphoribitylaminouracil => Phosphate + 4--1-D-Ribitylamino-5-aminouracil | cytosol | 3.1.3.104 | - | -

Genes: EGBHEG_19795, EGBHEG_19700, EGBHEG_19800, EGBHEG_19790, EGBHEG_19805